One subsystem of Lactobacillus jensenii IM18-1 (Tjmoutinho/Lactobacillus), a genome-scale metabolic model of Lactobacillus jensenii: 13 reactions and 2 genes.
The model file names no subsystems; reactions are grouped by the subsystem or pathway that their identifiers have in BiGG, VMH, KEGG or MetaCyc, so a group may be only a fragment of its pathway.

- NAD + (S)-3-Hydroxyhexadecanoyl-CoA <-> NADH + H+ + 3-Oxopalmitoyl-CoA in the cytosol. (S)-3-Hydroxyhexadecanoyl-CoA:NAD+ oxidoreductase (EC 1.1.1.211, 1.1.1.35), encoded by 1434653_._3_._peg_._553 or 1434653_._3_._peg_._553.
- Acetyl-CoA + Myristoyl-CoA <-> CoA + 3-Oxopalmitoyl-CoA in the cytosol. myristoyl-CoA:acetylCoA C-myristoyltransferase (EC 2.3.1.155, 2.3.1.16), encoded by 1434653_._3_._peg_._1700.
- Acetyl-CoA + Hexanoyl-CoA <-> CoA + 3-Oxooctanoyl-CoA in the cytosol. Hexanoyl-CoA:acetyl-CoA C-acyltransferase (EC 2.3.1.16), encoded by 1434653_._3_._peg_._1700.
- NAD + (S)-Hydroxyoctanoyl-CoA <-> NADH + H+ + 3-Oxooctanoyl-CoA in the cytosol. (S)-Hydroxyoctanoyl-CoA:NAD+ oxidoreductase (EC 1.1.1.211, 1.1.1.35), encoded by 1434653_._3_._peg_._553 or 1434653_._3_._peg_._553.
- NAD + (S)-3-Hydroxytetradecanoyl-CoA <-> NADH + H+ + 3-Oxotetradecanoyl-CoA in the cytosol. (S)-3-Hydroxytetradecanoyl-CoA:NAD+ oxidoreductase (EC 1.1.1.211, 1.1.1.35), encoded by 1434653_._3_._peg_._553 or 1434653_._3_._peg_._553.
- Acetyl-CoA + Lauroyl-CoA <-> CoA + 3-Oxotetradecanoyl-CoA in the cytosol. Lauroyl-CoA:acetyl-CoA C-acyltransferase (EC 2.3.1.16), encoded by 1434653_._3_._peg_._1700.
- NAD + (S)-Hydroxydecanoyl-CoA <-> NADH + H+ + 3-Oxodecanoyl-CoA in the cytosol. (S)-Hydroxydecanoyl-CoA:NAD+ oxidoreductase (EC 1.1.1.211, 1.1.1.35), encoded by 1434653_._3_._peg_._553 or 1434653_._3_._peg_._553.
- Acetyl-CoA + Octanoyl-CoA <-> CoA + 3-Oxodecanoyl-CoA in the cytosol. Octanoyl-CoA:acetyl-CoA C-acyltransferase (EC 2.3.1.16), encoded by 1434653_._3_._peg_._1700.
- Acetyl-CoA + Decanoyl-CoA <-> CoA + 3-Oxododecanoyl-CoA in the cytosol. Decanoyl-CoA:acetyl-CoA C-acyltransferase (EC 2.3.1.16), encoded by 1434653_._3_._peg_._1700.
- NAD + (S)-3-Hydroxydodecanoyl-CoA <-> NADH + H+ + 3-Oxododecanoyl-CoA in the cytosol. (S)-3-Hydroxydodecanoyl-CoA:NAD+ oxidoreductase (EC 1.1.1.211, 1.1.1.35), encoded by 1434653_._3_._peg_._553 or 1434653_._3_._peg_._553.
- NAD + (S)-3-Hydroxyacyl-CoA <-> NADH + H+ + 3-Oxoacyl-CoA in the cytosol. (3S)-3-Hydroxyacyl-CoA:NAD+ oxidoreductase (EC 1.1.1.-, 1.1.1.211, 1.1.1.35), encoded by 1434653_._3_._peg_._553.
- NAD + (S)-Hydroxyhexanoyl-CoA <-> NADH + H+ + 3-Oxohexanoyl-CoA in the cytosol. (S)-Hydroxyhexanoyl-CoA:NAD+ oxidoreductase (EC 1.1.1.211, 1.1.1.35), encoded by 1434653_._3_._peg_._553 or 1434653_._3_._peg_._553.
- Acetyl-CoA + Butyryl-CoA <-> CoA + 3-Oxohexanoyl-CoA in the cytosol. butanoyl-CoA:acetyl-CoA C-butanoyltransferase (EC 2.3.1.16, 2.3.1.9), encoded by 1434653_._3_._peg_._1700 or 1434653_._3_._peg_._1700.

Subsystem: Fatty acid elongation